One subsystem of 1160721.0 (lanl/friendlyNets), a genome-scale metabolic model of Ruminococcus bicirculans (ex Wegman et al. 2014): 3 reactions.
The model file names no subsystems; reactions are grouped by the subsystem or pathway that their identifiers have in BiGG, VMH, KEGG or MetaCyc, so a group may be only a fragment of its pathway.

reaction | equation | compartment | EC | gene rule | PMID
RXN-8629 | DIHYDROLIPOYL-GCVH + NAD → PROTEIN-LIPOYLLYSINE + NADH + H+ | cytosol | 1.8.1.4 | - | -
glycine:H-protein-lipoyllysine oxidoreductase (decarboxylating, acceptor-amino-methylating) | Glycine + H+ + PROTEIN-LIPOYLLYSINE → CO2 + AMINOMETHYLDIHYDROLIPOYL-GCVH | cytosol | 1.4.4.2 | - | -
[protein]-8-S-aminomethyldihydrolipoyllysine:tetrahydrofolate aminomethyltransferase (ammonia-forming) | AMINOMETHYLDIHYDROLIPOYL-GCVH + Tetrahydrofolate → NH3 + 5-10-Methylenetetrahydrofolate + DIHYDROLIPOYL-GCVH | cytosol | 2.1.2.10 | - | -

Subsystem: glycine biosynthesis II